One subsystem of Gut microbiome atlas model msp_0036, a genome-scale metabolic model of Bacteroides eggerthii (metagenomic species pangenome msp_0036): 26 reactions.
The model file names no subsystems; reactions are grouped by the subsystem or pathway that their identifiers have in BiGG, VMH, KEGG or MetaCyc, so a group may be only a fragment of its pathway.

reaction | equation | compartment | EC | gene rule | PMID
Succinyl-CoA:glycine C-succinyl-transferase(decarboxylating) | CoA + L-2-Amino-acetoacetate => Acetyl-CoA + Glycine | cytosol | 2.3.1.29, 2.3.1.37 | - | -
Glycine:2-oxoglutarate aminotransferase | 2-Oxoglutarate + Glycine <=> L-Glutamate + Glyoxalate | cytosol | 2.6.1.4 | - | -
3-Phosphoserine:2-oxoglutarate aminotransferase | 2-Oxoglutarate + phosphoserine <=> L-Glutamate + 3-Phosphonooxypyruvate | cytosol | 2.6.1.52 | - | -
L-2,4-diaminobutyrate:2-oxoglutarate 4-aminotransferase | L-Glutamate + L-Aspartate4-semialdehyde <=> 2-Oxoglutarate + L-2,4-Diaminobutyrate | cytosol | 2.6.1.76 | - | -
L-2,4-diaminobutanoate carboxy-lyase | H+ + L-2,4-Diaminobutyrate => CO2 + 1,3-Propanediamine | cytosol | 4.1.1.86 | - | -
3-Phospho-D-glycerate:NAD+ 2-oxidoreductase | NADH + H+ + 3-Phosphonooxypyruvate => NAD + 3-Phosphoglycerate | cytosol | 1.1.1.95 | - | -
L-Serine:glyoxylate aminotransferase | Glyoxalate + L-Serine <=> Glycine + Hydroxypyruvate | cytosol | 2.6.1.45 | - | -
L-Threonine acetaldehyde-lyase | Glycine + Acetaldehyde => L-Threonine | cytosol | 4.1.2.5 | - | -
5,10-Methylenetetrahydrofolate:glycine hydroxymethyltransferase | H2O + Glycine + 5-10-Methylenetetrahydrofolate <=> L-Serine + Tetrahydrofolate | cytosol | 2.1.2.1 | - | -
L-serine ammonia-lyase | L-Serine => NH3 + Pyruvate | cytosol | 4.2.1.13, 4.3.1.15, 4.3.1.17, 4.3.1.19 | - | -
L-Serine:pyruvate aminotransferase | Pyruvate + L-Serine <=> L-Alanine + Hydroxypyruvate | cytosol | 2.6.1.51 | - | -
D-Glycerate:NADP+ 2-oxidoreductase | NADH + H+ + Hydroxypyruvate => NAD + Glycerate | cytosol | 1.1.1.26, 1.1.1.29, 1.1.1.81 | - | -
D-Glycerate:NADP+ 2-oxidoreductase | NADPH + H+ + Hydroxypyruvate => NADP + Glycerate | cytosol | 1.1.1.79, 1.1.1.81 | - | -
L-Serine hydro-lyase (adding indoleglycerol-phosphate) | L-Serine + Indoleglycerol phosphate => H2O + L-Tryptophan + Glyceraldehyde3-phosphate | cytosol | 4.2.1.20 | - | -
CDPdiacylglycerol:L-serine 3-O-phosphatidyltransferase | L-Serine + CDP-diacylglycerol => CMP + H+ + ps_BS | cytosol | 2.7.8.8 | - | -
S-aminomethyldihydrolipoylprotein:(6S)-tetrahydrofolate | Tetrahydrofolate + S-Aminomethyldihydrolipoylprotein <=> NH3 + 5-10-Methylenetetrahydrofolate + Dihydrolipolprotein | cytosol | 2.1.2.10 | - | -
dihydrolipoylprotein:NAD+ oxidoreductase | NAD + Dihydrolipolprotein <=> NADH + H+ + Lipoylprotein | cytosol | 1.8.1.4 | - | -
glycine:lipoylprotein oxidoreductase (decarboxylating and | Glycine + H+ + Lipoylprotein => CO2 + S-Aminomethyldihydrolipoylprotein | cytosol | 1.4.4.2 | - | -
ATP:L-aspartate 4-phosphotransferase | ATP + L-Aspartate + H+ <=> ADP + 4-Phospho-L-aspartate | cytosol | 2.7.2.4 | - | -
L-Aspartate-4-semialdehyde:NADP+ oxidoreductase (phosphorylating) | NADP + Phosphate + L-Aspartate4-semialdehyde <=> NADPH + 4-Phospho-L-aspartate | cytosol | 1.2.1.11 | - | -
L-O-Phosphoserine phosphohydrolase | H2O + phosphoserine => Phosphate + L-Serine + H+ | cytosol | 3.1.3.3 | - | -
L-Threonine:NAD+ oxidoreductase | NADH + H+ + L-2-Amino-acetoacetate => NAD + L-Threonine | cytosol | 1.1.1.103 | - | -
O-Phospho-L-homoserine phospho-lyase (adding water) | H2O + O-Phospho-L-homoserine => Phosphate + H+ + L-Threonine | cytosol | 4.2.3.1, 4.2.99.2 | - | -
L-Homoserine:NAD+ oxidoreductase | NADH + H+ + L-Aspartate4-semialdehyde => NAD + L-Homoserine | cytosol | 1.1.1.3 | - | -
L-Homoserine:NADP+ oxidoreductase | NADPH + H+ + L-Aspartate4-semialdehyde => NADP + L-Homoserine | cytosol | 1.1.1.3 | - | -
L-Allothreonine acetaldehyde-lyase | L-Allothreonine => Glycine + Acetaldehyde | cytosol | 4.1.2.5 | - | -

Subsystem: Glycine, serine and threonine metabolism